One subsystem of Escherichia_coli_MODEL (pavan-kumar-s/community_modelling), a genome-scale metabolic model of Escherichia coli: 3 reactions and 5 genes.
The model file names no subsystems; reactions are grouped by the subsystem or pathway that their identifiers have in BiGG, VMH, KEGG or MetaCyc, so a group may be only a fragment of its pathway.

1. Butanoyl-CoA:acetate CoA-transferase, EC 2.8.3.8
   Acetate + Butyryl-CoA → Acetyl-CoA + Butyrate  (cytosol)
   Genes: Escherichia_coli.CDS.256 or (Escherichia_coli.CDS.852 and Escherichia_coli.CDS.256) or (Escherichia_coli.CDS.851 and Escherichia_coli.CDS.256)

2. (R)-Malate:NAD+ oxidoreductase (decarboxylating), EC 1.1.1.83
   NAD + D-Malate → NADH + CO2 + Pyruvate  (cytosol)
   Genes: Escherichia_coli.CDS.364

3. Acetoacetate:CoA ligase (AMP-forming), EC 6.2.1.16
   ATP + CoA + Acetoacetate → PPi + AMP + H+ + Acetoacetyl-CoA  (cytosol)
   Genes: Escherichia_coli.CDS.366

Genes: Escherichia_coli.CDS.256, Escherichia_coli.CDS.852, Escherichia_coli.CDS.851, Escherichia_coli.CDS.364, Escherichia_coli.CDS.366

Subsystem: Butanoate metabolism